Path2Models BMID000000142193: Lysine biosynthesis
Organism: Streptococcus pneumoniae SPN994039
14 reactions and 12 genes.
The model assigns no subsystems; reactions are grouped by the KEGG pathway of their KEGG reaction, so a group may be only a fragment of its pathway. Arrows are two-way because the pipeline did not curate directions.

- ATP + L-aspartate(1-) <=> 4-phosphonato-L-aspartic acid(2-) + ADP in the intracellular. ATP:L-aspartate 4-phosphotransferase (EC 2.7.2.4), encoded by SPN994039_03950.
- H(+) + 4-phosphonato-L-aspartic acid(2-) + NADPH <=> L-aspartate 4-semialdehyde + NADP(+) + phosphate in the intracellular. L-Aspartate-4-semialdehyde:NADP+ oxidoreductase (phosphorylating) (EC 1.2.1.11), encoded by SPN994039_09030.
- H(+) + NADH(2-) + L-aspartate 4-semialdehyde <=> L-homoserine zwitterion + NAD(+) in the intracellular. L-Homoserine:NAD+ oxidoreductase (EC 1.1.1.3), encoded by SPN994039_11820.
- H(+) + L-aspartate 4-semialdehyde + NADPH <=> L-homoserine zwitterion + NADP(+) in the intracellular. L-homoserine:NADP+ oxidoreductase (EC 1.1.1.3), encoded by SPN994039_11820.
- H(+) + NADPH + (S)-2,3-dihydrodipicolinate <=> (S)-2,3,4,5-tetrahydrodipicolinate(2-) + NADP(+) in the intracellular. 2,3,4,5-Tetrahydrodipicolinate:NADP+ oxidoreductase (EC 1.3.1.26), encoded by SPN994039_13550.
- H(+) + NADH(2-) + (S)-2,3-dihydrodipicolinate <=> (S)-2,3,4,5-tetrahydrodipicolinate(2-) + NAD(+) in the intracellular. 2,3,4,5-Tetrahydrodipicolinate:NAD+ oxidoreductase (EC 1.3.1.26), encoded by SPN994039_13550.
- H2O + (S)-2,3,4,5-tetrahydrodipicolinate(2-) + succinyl-CoA(5-) <=> CoA + L-2-succinylamino-6-oxoheptanedioate(3-) in the intracellular. Succinyl-CoA:2,3,4,5-tetrahydropyridine-2,6-dicarboxylate N-succinyltransferase (EC 2.3.1.117), encoded by SPN994039_18440.
- pyruvate + L-aspartate 4-semialdehyde <=> H(+) + H2O + (4S)-4-hydroxy-2,3,4,5-tetrahydro-(2S)-dipicolinate in the intracellular. L-aspartate-4-semialdehyde hydro-lyase [adding pyruvate and cyclizing; (2S,4S)-4-hydroxy-2,3,4,5-tetrahydrodipicolinate-forming] (EC 4.3.3.-, 4.3.3.7), encoded by SPN994039_09040.
- H(+) + UDP-N-acetylmuramoyl-L-alanyl-D-glutamyl-6-carboxy-L-lysyl-D-alanyl-D-alanine + ADP + phosphate <=> UDP-N-acetylmuramoyl-L-alanyl-D-gamma-glutamyl-meso-2,6-diaminoheptanedioate(4-) + ATP + D-alanyl-D-alanine in the intracellular. UDP-N-acetylmuramoyl-L-alanyl-D-glutamyl-meso-2,6-diaminoheptanedioate:D-alanyl-D-alanine ligase(ADP-forming) (EC 6.3.2.10, 6.3.2.15), encoded by SPN994039_14540.
- H(+) + UDP-N-acetylmuramoyl-L-alanyl-D-gamma-glutamyl-meso-2,6-diaminoheptanedioate(4-) + ADP + phosphate <=> ATP + meso-2,6-diaminopimelic acid dizwitterion + UDP-N-acetylmuramoyl-L-alanyl-D-glutamate(4-) in the intracellular. UDP-N-acetylmuramoyl-L-alanyl-D-glutamate:(L)-meso-2,6-diaminoheptanedioate gamma-ligase (ADP-forming) (EC 6.3.2.13), encoded by SPN994039_13830.
- H(+) + meso-2,6-diaminopimelic acid dizwitterion <=> CO(2) + L-lysinium(1+) in the intracellular. meso-2,6-diaminoheptanedioate carboxy-lyase (L-lysine-forming) (EC 4.1.1.20), encoded by SPN994039_17300.
- (S)-2-acetamido-6-oxopimelate(2-) + L-glutamate <=> N-acetyl-LL-2,6-diaminopimelate(1-) + 2-oxoglutarate in the intracellular. R04467 (EC 2.6.1.-), encoded by SPN994039_00800.
- acetate + (2S,6S)-2,6-diaminopimelic acid dizwitterion <=> N-acetyl-LL-2,6-diaminopimelate(1-) + H2O in the intracellular. N6-Acetyl-LL-2,6-diaminoheptanedioate amidohydrolase (EC 3.5.1.47), encoded by SPN994039_18430.
- succinate(2-) + (2S,6S)-2,6-diaminopimelic acid dizwitterion <=> N-(3-carboxylatopropionyl)-LL-2,6-diaminopimelate(2-) + H2O in the intracellular. N-Succinyl-LL-2,6-diaminoheptanedioate amidohydrolase (EC 3.5.1.18), encoded by SPN994039_01870.

Genes: SPN994039_03950, SPN994039_09030, SPN994039_11820, SPN994039_14540, SPN994039_09040, SPN994039_13550, SPN994039_18440, SPN994039_00800, SPN994039_18430, SPN994039_01870, SPN994039_17300, SPN994039_13830